Organism: Saccharomyces cerevisiae
Category: Metabolic

## Description
The biosynthesis of cardiolipin (CL) begins in the endoplasmic reticulum. Glycerone phosphate interacts with an NADPH resulting in the release of NADP and glycerol 3-phosphate. Glycerol 3-phosphate reacts with glycerol-3-phosphate O-acyltransferase resulting in the release of 1-acyl-sn-glycerol 3-phosphate (lysophosphatidic acid or LysoPA). The resulting compound reacts with an acyl-CoA via lysophosphatidate acyltransferase, resulting in the release of a phosphatidic acid (PA or 1,2-diacyl-sn-glycerol 3-phosphate). Phosphatidic acid is transported to the mitochondrial outer membrane. Once in, it gets transported into the mitochondrial inner membrane. The phosphatidic acid reacts with cytidine triphosphate through a phosphatidate cytidyltransferase resulting in the release of a CDP-diacylglycerol (CDP-DG). The resulting compound reacts with a glycerol 3-phosphate through a CDP-diacylglycerol-glycerol-3-phosphate 3-phosphatidyltransferase resulting in the release of cytidine monophosphate and phosphatidylglycerophosphate (PGP). PGP reacts with phosphatidylglycerophosphatase GEP4 resulting in the release of phosphatidylglycerol (PG). PG reacts with a CDP-DG through a cardiolipin synthase resulting in the release of CL and cytidine monophosphate. Cardiolipin remodelling begins with the removal of an acyl chain to form 1-monolysocardiolipin (1-MLCL) via the lipase Cld1p. This is followed by the enzyme Taz1p transferring an acyl chain from a phospholipid (e.g. phosphatidylcholine) to reform cardiolipin.

## Reactions and transport
1. Hydrogen Ion + Glycerone phosphate + NADPH => NADP + Glycerol 3-phosphate
2. (2E)-Hexadecenoyl-CoA + Glycerol 3-phosphate => Coenzyme A + 1-palmitoylglycerol 3-phosphate; catalysed by Glycerol-3-phosphate O-acyltransferase (GPT2, SCT1)
3. Palmityl-CoA + 1-palmitoylglycerol 3-phosphate => Coenzyme A + PA(15:0/15:1(9Z)); catalysed by oleoyl-CoA: lysophosphatidate acyltransferase (LOA1, ALE1, TGL4, SLC1, TGL5)
4. Transport: PA(15:0/15:1(9Z)) [Mitochondrial Outer Membrane] => PA(15:0/15:1(9Z)) [Inner Membrane]; transporter: Ups1/Mdm35p heterodimer (UPS1, MDM35)
5. Transport: PA(15:0/15:1(9Z)) [Endoplasmic Reticulum] => PA(15:0/15:1(9Z)) [Mitochondrial Outer Membrane]; transporter: ERMES COMPLEX (MMM1, MDM12, MDM10, MDM34)
6. PA(15:0/15:1(9Z)) + Cytidine triphosphate + Hydrogen Ion => CDP-DG(15:0/15:1(9Z)) + Pyrophosphate; catalysed by Phosphatidate cytidylyltransferase (CDS1, TAM41); EC 2.7.7.41
7. CDP-DG(15:0/15:1(9Z)) + Glycerol 3-phosphate => PGP(15:0/15:1(9Z)) + Cytidine monophosphate + Hydrogen Ion; catalysed by CDP-diacylglycerol--glycerol-3-phosphate 3-phosphatidyltransferase (PGS1); EC 2.7.8.5
8. PGP(15:0/15:1(9Z)) + Water => PG(15:0/15:1(9Z)) + Phosphate; catalysed by Phosphatidylglycerophosphatase GEP4, mitochondrial (GEP4); EC 3.1.3.27
9. PG(15:0/15:1(9Z)) + CDP-DG(18:1(9Z)/18:1(11Z)) => Cytidine monophosphate + CL(15:0/15:1(9Z)/18:1(9Z)/18:1(11Z)) + Hydrogen Ion; catalysed by Cardiolipin synthase (CMP-forming) (CRD1); EC 2.7.8.41
10. CL(15:0/15:1(9Z)/18:1(9Z)/18:1(11Z)) => CL(15:0/15:1(9Z)/18:1(9Z)/18:1(11Z)) (the change is not specified)
11. CL(15:0/15:1(9Z)/18:1(9Z)/18:1(11Z)) => 1-MLCL(0:0/16:0/16:0/16:0); catalysed by lipase Cldp1 (CENPK1137D_3078)
12. 1-MLCL(0:0/16:0/16:0/16:0) => 2-MLCL(16:0/16:0/16:0/0:0)
13. 2-MLCL(16:0/16:0/16:0/0:0) => 2-MLCL(16:0/16:0/16:0/0:0) (the change is not specified)
14. 2-MLCL(16:0/16:0/16:0/0:0) => CL(15:0/15:1(9Z)/18:1(9Z)/18:1(11Z)); catalysed by transacylase Taz1p (CENPK1137D_1833)

## Proteins
Glycerol-3-phosphate O-acyltransferase 2 (GPT2, P36148); Glycerol-3-phosphate O-acyltransferase 1 (SCT1, P32784); acyl-CoA:lyso-phospholipid acyltransferase (ALE1, Q08548); Probable 1-acyl-sn-glycerol-3-phosphate acyltransferase (SLC1, P33333); Lipase 4 (TGL4, P36165); Lysophosphatidic acid:oleoyl-CoA acyltransferase 1 (LOA1, Q06508); Lipase 5 (TGL5, Q12043); CDP-diacylglycerol--glycerol-3-phosphate 3-phosphatidyltransferase (PGS1, P25578); Phosphatidate cytidylyltransferase, mitochondrial (TAM41, P53230); Phosphatidylglycerophosphatase GEP4, mitochondrial (GEP4, P38812); Protein UPS1, mitochondrial (UPS1, Q05776); Mitochondrial distribution and morphology protein 34 (MDM34, P53083); Phosphatidate cytidylyltransferase (CDS1, P38221); Mitochondrial distribution and morphology protein 35 (MDM35, O60200); Maintenance of mitochondrial morphology protein 1 (MMM1, P41800); Mitochondrial distribution and morphology protein 10 (MDM10, P18409); Mitochondrial distribution and morphology protein 12 (MDM12, Q92328); Cardiolipin synthase (CMP-forming) (CRD1, Q07560); lipase Cldp1 (CENPK1137D_3078, N1P9W4); transacylase Taz1p (CENPK1137D_1833, N1NWI7)

## Metabolites
(2E)-Hexadecenoyl-CoA; 1-MLCL(0:0/16:0/16:0/16:0); 1-palmitoylglycerol 3-phosphate; 2-MLCL(16:0/16:0/16:0/0:0); CDP-DG(15:0/15:1(9Z)); CDP-DG(18:1(9Z)/18:1(11Z)); CL(15:0/15:1(9Z)/18:1(9Z)/18:1(11Z)); Coenzyme A; Cytidine monophosphate; Cytidine triphosphate; Glycerol 3-phosphate; Glycerone phosphate; Hydrogen Ion; NADP; NADPH; PA(15:0/15:1(9Z)); PG(15:0/15:1(9Z)); PGP(15:0/15:1(9Z)); Palmityl-CoA; Phosphate; Pyrophosphate; Water

Pathway: Cardiolipin Biosynthesis CL(15:0/15:1(9Z)/18:1(9Z)/18:1(11Z)) (SMP0010852, PW011710)